One subsystem of AGORA2 Streptococcus mutans TCI 116, a genome-scale metabolic model of Streptococcus mutans TCI 116, version 2.01: 9 reactions and 16 genes.

- 2-Hydroxybutyrate + Nicotinamide adenine dinucleotide <=> 2-Oxobutanoate + proton + Nicotinamide adenine dinucleotide - reduced in the cytosol. 2-Hydroxybutyrate:NAD+ Oxidoreductase (EC 1.1.1.27), encoded by K5W_RS0105020 or I6L88_RS03870 [WP_002262228.1].
- 2-Oxobutanoate + Coenzyme A => Formate + Propanoyl-CoA in the cytosol. 2-Oxobutanoate formate lyase (EC 2.3.1.54), encoded by K5W_RS0101750 or K5W_RS0102165.
- hydrogenphosphate + Propanoyl-CoA => Coenzyme A + Propanoyl phosphate in the cytosol. Phosphate acetyltransferase (EC 2.3.1.8), encoded by pta [WP_002267685.1] or K5W_RS0104690.
- ADP + Propanoyl phosphate <=> ATP + Propionate in the cytosol. Propionate kinase (EC 2.7.2.1), encoded by K5W_RS0105900 or WP_019319407.1 or K5W_RS0108870 or I6L88_RS00060 [WP_002263443.1].
- (S)-methylmalonyl-CoA(5-) + Pyruvate <=> Oxaloacetate + Propanoyl-CoA in the cytosol. S 2 Methyl 3 oxopropanoyl CoA pyruvate carboxyltransferase, encoded by K5W_RS0103830 or WP_002262007.1.
- Malonyl-CoA + Pyruvate <=> Acetyl-CoA + Oxaloacetate in the cytosol. Malonyl CoA pyruvate carboxytransferase, encoded by K5W_RS0103830 or WP_002262007.1.
- Acetoacetate + ATP + Coenzyme A => Acetoacetyl-CoA + AMP + Diphosphate in the cytosol. Acetoacetyl Coenzyme A:Acetate Coa-Transferase (EC 6.2.1.16), encoded by K5W_RS0106115 and unknown gene.
- ATP + proton + Isobutyrate, 2-Methylpropanoate <=> 2-Methylpropanoyl phosphate + ADP in the cytosol. ATP:branched-chain-fatty-acid 1-phosphotransferase, encoded by WP_002264078.1.
- Coenzyme A + 3-oxopropanoate + Nicotinamide adenine dinucleotide phosphate <=> proton + Malonyl-CoA + Nicotinamide adenine dinucleotide phosphate - reduced in the cytosol. 3-Oxopropanoate:NADP+ oxidoreductase (decarboxylating, CoA-acetylating), encoded by I6L88_RS04405 [WP_002263802.1] or K5W_RS0104395.

Genes: K5W_RS0105020, I6L88_RS03870, K5W_RS0106115, WP_002264078.1, K5W_RS0103830, WP_002262007.1, I6L88_RS04405, K5W_RS0104395, K5W_RS0101750, K5W_RS0102165, K5W_RS0105900, WP_019319407.1, K5W_RS0108870, I6L88_RS00060, pta, K5W_RS0104690

Subsystem: Propanoate metabolism